One subsystem of TBE6-bin-01 (celawson87/reverseEcology), a genome-scale metabolic model of an organism or community that the file does not name: 5 reactions and 7 genes.
The model file names no subsystems; reactions are grouped by the subsystem or pathway that their identifiers have in BiGG, VMH, KEGG or MetaCyc, so a group may be only a fragment of its pathway.

1. phosphate oxaloacetate carboxy lyase adding phosphatephosphoenolpyruvate forming, EC 4.1.1.31
   Phosphate + Oxaloacetate + H+ <-> H2O + CO2 + Phosphoenolpyruvate  (cytosol)
   Genes: TBE6-bin-01_CDS_2629 or TBE6-bin-01_CDS_1251

2. (S)-Lactate:ferricytochrome-c 2-oxidoreductase, EC 1.1.2.3
   2 Cytochrome c3+ + L-Lactate <-> Pyruvate + 2 H+ + 2 Cytochrome c2+  (cytosol)
   Genes: TBE6-bin-01_CDS_2004

3. (S)-Malate:NADP+ oxidoreductase(oxaloacetate-decarboxylating), EC 1.1.1.40
   NADP + L-Malate -> NADPH + CO2 + Pyruvate  (cytosol)
   Genes: TBE6-bin-01_CDS_1712 or TBE6-bin-01_CDS_2057

4. S lactate acetaldehyde lyase formate forming, EC 4.1.2.36
   L-Lactate <-> Formate + Acetaldehyde  (cytosol)
   Genes: TBE6-bin-01_CDS_1400

5. S Lactoylglutathione hydrolase, EC 3.1.2.6
   H2O + (R)-S-Lactoylglutathione -> GSH + H+ + D-Lactate  (cytosol)
   Genes: TBE6-bin-01_CDS_2286

Subsystem: Pyruvate metabolism